Urea cycle in Brachybacterium paraconglomeratum LC44
Subsystem of AGORA 1.03 Brachybacterium paraconglomeratum LC44, a genome-scale metabolic model of Brachybacterium paraconglomeratum LC44. It holds 7 reactions and 7 genes.

reaction | equation | compartment | EC | gene rule | PMID
N-acetylglutamate synthase | Acetyl-CoA + L-glutamate(1-) => N-acetyl-L-glutamate(2-) + CoA + H+ | cytosol | 2.3.1.1 | 1064537.3.peg.1025 | -
Acetylornithine deacetylase, reversible | N(2)-acetyl-L-ornithine + H2O <=> acetate + Ornithine | cytosol | - | g.23654.CDS.922 | -
ornithine carbamoyltransferase | Carbamoyl phosphate + Ornithine <=> L-citrulline + H+ + phosphate | cytosol | 2.1.3.3 | g.23654.CDS.1135 | -
Ornithine Decarboxylase | H+ + Ornithine => CO2 + Putrescine | cytosol | 4.1.1.17 | g.23654.CDS.1527 or g.23654.CDS.237 | -
Spermidine Synthase | S-Adenosylmethioninamine + Putrescine => 5-Methylthioadenosine + H+ + Spermidine | cytosol | 2.5.1.16 | g.23654.CDS.1640 | -
N-acetyl-g-glutamyl-phosphate reductase | 2-acetamido-5-oxopentanoate + NADP+ + phosphate <=> N-acetyl-L-gamma-glutamyl phosphate(3-) + H+ + NADPH | cytosol | 1.2.1.38 | 1064537.3.peg.1026 | -
L-Glutamate 5-Semialdehyde Dehydratase (Spontaneous) | L-Glutamate 5-semialdehyde => 1-Pyrroline-5-carboxylate + H2O + H+ | cytosol | - | unknown gene | -